Aminoacyl-tRNA biosynthesis - Vibrio sp. dhg
KEGG pathway vid00970
Organism: Vibrio sp. dhg (Prokaryotes > Bacteria > other Gammaproteobacteria > Vibrio)
The steps and any description are KEGG's general ones. This genome's genes are matched to them by orthology.
Only part of this genome's gene assignments is listed here.
Class: Genetic Information Processing > Translation

Reactions:
  L-Tyrosine => L-Tyrosyl-tRNA(Tyr). ATP + L-Tyrosine + tRNA(Tyr) <=> AMP + Diphosphate + L-Tyrosyl-tRNA(Tyr) (R02918, EC 6.1.1.1). Catalysed by tyrosyl-tRNA synthetase: DBX26_12045, DBX26_19880.
  L-Alanine => L-Alanyl-tRNA. ATP + L-Alanine + tRNA(Ala) <=> AMP + Diphosphate + L-Alanyl-tRNA (R03038, EC 6.1.1.7). Catalysed by alanyl-tRNA synthetase: DBX26_02910, DBX26_12485.
  L-Arginine => L-Arginyl-tRNA(Arg). ATP + L-Arginine + tRNA(Arg) <=> AMP + Diphosphate + L-Arginyl-tRNA(Arg) (R03646, EC 6.1.1.19). Catalysed by arginyl-tRNA synthetase: DBX26_04160.
  L-Asparagine => L-Asparaginyl-tRNA(Asn). ATP + L-Asparagine + tRNA(Asn) <=> AMP + Diphosphate + L-Asparaginyl-tRNA(Asn) (R03648, EC 6.1.1.22). Catalysed by asparaginyl-tRNA synthetase: DBX26_08845.
  L-Cysteine => L-Cysteinyl-tRNA(Cys). ATP + L-Cysteine + tRNA(Cys) <=> AMP + Diphosphate + L-Cysteinyl-tRNA(Cys) (R03650, EC 6.1.1.16). Catalysed by cysteinyl-tRNA synthetase: cysS (DBX26_05600).
  L-Glutamine => Glutaminyl-tRNA. ATP + L-Glutamine + tRNA(Gln) <=> AMP + Diphosphate + Glutaminyl-tRNA (R03652, EC 6.1.1.18). Catalysed by glutaminyl-tRNA synthetase: DBX26_04025.
  Glycine => Glycyl-tRNA(Gly). ATP + Glycine + tRNA(Gly) <=> AMP + Diphosphate + Glycyl-tRNA(Gly) (R03654, EC 6.1.1.14). Catalysed by glycyl-tRNA synthetase alpha chain: glyQ (DBX26_15510); glycyl-tRNA synthetase beta chain: DBX26_15505.
  L-Histidine => L-Histidyl-tRNA(His). ATP + L-Histidine + tRNA(His) <=> AMP + Diphosphate + L-Histidyl-tRNA(His) (R03655, EC 6.1.1.21). Catalysed by histidyl-tRNA synthetase: DBX26_02890.
  L-Isoleucine => L-Isoleucyl-tRNA(Ile). ATP + L-Isoleucine + tRNA(Ile) <=> AMP + Diphosphate + L-Isoleucyl-tRNA(Ile) (R03656, EC 6.1.1.5). Catalysed by isoleucyl-tRNA synthetase: DBX26_02475.
  L-Leucine => L-Leucyl-tRNA. ATP + L-Leucine + tRNA(Leu) <=> AMP + Diphosphate + L-Leucyl-tRNA (R03657, EC 6.1.1.4). Catalysed by leucyl-tRNA synthetase: leuS (DBX26_03470).
  L-Lysine => L-Lysyl-tRNA. ATP + L-Lysine + tRNA(Lys) <=> AMP + Diphosphate + L-Lysyl-tRNA (R03658, EC 6.1.1.6). Catalysed by lysyl-tRNA synthetase, class II: lysS (DBX26_02385).
  L-Methionine => L-Methionyl-tRNA. ATP + L-Methionine + tRNA(Met) <=> AMP + Diphosphate + L-Methionyl-tRNA (R03659, EC 6.1.1.10). Catalysed by methionyl-tRNA synthetase: metG (DBX26_09650).
  L-Methionyl-tRNA + 10-Formyltetrahydrofolate <=> Tetrahydrofolate + N-Formylmethionyl-tRNA (R03940, EC 2.1.2.9). Catalysed by methionyl-tRNA formyltransferase: DBX26_15235.
  L-Phenylalanine => L-Phenylalanyl-tRNA(Phe). ATP + L-Phenylalanine + tRNA(Phe) <=> AMP + Diphosphate + L-Phenylalanyl-tRNA(Phe) (R03660, EC 6.1.1.20). Catalysed by phenylalanyl-tRNA synthetase alpha chain: DBX26_06190; phenylalanyl-tRNA synthetase beta chain: DBX26_06195.
  L-Proline => L-Prolyl-tRNA(Pro). ATP + L-Proline + tRNA(Pro) <=> AMP + Diphosphate + L-Prolyl-tRNA(Pro) (R03661, EC 6.1.1.15). Catalysed by prolyl-tRNA synthetase: DBX26_10905.
  L-Serine => L-Seryl-tRNA(Ser). ATP + L-Serine + tRNA(Ser) <=> AMP + Diphosphate + L-Seryl-tRNA(Ser) (R03662, EC 6.1.1.11). Catalysed by seryl-tRNA synthetase: DBX26_05405.
  L-Threonine => L-Threonyl-tRNA(Thr). ATP + L-Threonine + tRNA(Thr) <=> AMP + Diphosphate + L-Threonyl-tRNA(Thr) (R03663, EC 6.1.1.3). Catalysed by threonyl-tRNA synthetase: DBX26_06165.
  L-Tryptophan => L-Tryptophanyl-tRNA(Trp). ATP + L-Tryptophan + tRNA(Trp) <=> AMP + Diphosphate + L-Tryptophanyl-tRNA(Trp) (R03664, EC 6.1.1.2). Catalysed by tryptophanyl-tRNA synthetase: trpS (DBX26_13940).
  L-Valine => L-Valyl-tRNA(Val). ATP + L-Valine + tRNA(Val) <=> AMP + Diphosphate + L-Valyl-tRNA(Val) (R03665, EC 6.1.1.9). Catalysed by valyl-tRNA synthetase: DBX26_13155.
  L-Aspartate => L-Aspartyl-tRNA(Asp). tRNA(Asp) + L-Aspartate + ATP <=> L-Aspartyl-tRNA(Asp) + Diphosphate + AMP (R05577, EC 6.1.1.12). Catalysed by aspartyl-tRNA synthetase: DBX26_05155.
  L-Glutamate => L-Glutamyl-tRNA(Glu). tRNA(Glu) + L-Glutamate + ATP <=> L-Glutamyl-tRNA(Glu) + Diphosphate + AMP (R05578, EC 6.1.1.17). Catalysed by glutamyl-tRNA synthetase: DBX26_03725.
  L-Serine => L-Seryl-tRNA(Sec). ATP + L-Serine + tRNA(Sec) <=> AMP + Diphosphate + L-Seryl-tRNA(Sec) (R08218, EC 6.1.1.11). Catalysed by seryl-tRNA synthetase: DBX26_05405.

Other genes on the map:
  DBX26_02660: tRNA-Asp [K14221]
  DBX26_03605: tRNA-Gln [K14223]
  DBX26_14655: tRNA-Glu [K14224]
  DBX26_13545: tRNA-Ile [K14227]
  DBX26_12905: tRNA-Phe [K14231]
  DBX26_04575: tRNA-Tyr [K14236]
  DBX26_04580: tRNA-Tyr [K14236]
